Reactions with no subsystem in an organism or community that the file does not name
Subsystem of iAN1128_hydrogen (SBGlab/PROMICON), a genome-scale metabolic model of an organism or community that the file does not name. It holds 135 reactions and 155 genes.

1. 3-Hydroxypropionyl-CoA synthase (R03157)
   ADP + 3-Hydroxypropionyl-CoA + Orthophosphate ⇌ ATP + CoA + 3-Hydroxypropanoate  (cytosol)
   Genes: RPA0221 or RPA1003 or RPA1412 or RPA2146

2. 2-Octaprenyl-3-methyl-6-methoxy-1,4-benzoquinone hydroxylase (anaerobic) (XR223)
   2 ATP + NAD + 2-Octaprenyl-3-methyl-6-methoxy-1,4-benzoquinone + 3 H2O → NADH + 2 ADP + 2-Octaprenyl-3-methyl-5-hydroxy-6-methoxy-1,4-benzoquinone + 3 H + 2 Orthophosphate  (cytosol)
   Genes: gapfilled

3. ATP phosphohydrolase (XR246)
   ATP + H2O → ADP + H + Orthophosphate  (cytosol)
   Genes: RPA2811

4. citronellol dehydrogenase (XR247)
   NAD + (-)-Citronellol → NADH + (S)-(-)-Citronellal + H  (cytosol)
   Genes: RPA0024

5. XR248
   NAD + 13(1)-Hydroxy-magnesium-protoporphyrinIX13-monomethylester ⇌ NADH + 13(1)-Oxo-magnesium-protoporphyrinIX13-monomethylester + H  (cytosol)
   Genes: RPA1668

6. XR249
   NAD + 13(1)-Oxo-magnesium-protoporphyrinIX13-monomethylester ⇌ NADH + Divinylprotochlorophyllide + 2 H  (cytosol)
   Genes: RPA1668

7. Biomass exchange (XR110)
   Biomass →  (extraorganism)
   Genes: gapfilled

8. XR225
   4-Coumaroyl-CoA + H2O → Acetyl-CoA + p-Hydroxybenzaldehyde  (cytosol)
   Genes: RPA1786

9. Acetyl-CoAcarbon-dioxide ligase (ADP-forming) (R04386)
   Acetyl-CoA + Carboxybiotin-carboxyl-carrierprotein + H ⇌ Malonyl-CoA + Holo-[carboxylase]  (cytosol)
   Genes: RPA0508 and RPA0071 and RPA2435 and RPA2436

10. Biomass (XR229)
   53.65 ATP + 0.005122 NAD + 0.0001287 NADH + 0.0009586 NADPH + 0.0003205 NADP + 0.0004807 CoA + 0.0006381 FAD + 0.0006381 Pyridoxalphosphate + 0.0006381 S-Adenosyl-L-methionine + 0.0007984 Acetyl-CoA + 0.0401 GTP + 0.0331 CTP + 0.0006381 Thiamindiphosphate + 0.0289 UTP + 8.871e-05 Malonyl-CoA + 0.0004807 Succinyl-CoA + 0.0006381 Tetrahydrofolate + 0.0086 dATP + 0.0001057 Phosphatidylcholine (Light Anaerobic) + 0.0006381 10-Formyltetrahydrofolate + 0.0006381 Chorismate + 0.0006381 Riboflavin + 0.016 dGTP + 0.0003221 Phosphatidylglycerol (Light Anaerobic) + 0.0005587 Phosphatidylethanolamine (Light Anaerobic) + 0.0006381 Ubiquinol + 0.0006381 5-Methyltetrahydrofolate + 0.0006381 5,10-Methenyltetrahydrofolate + 0.016 dCTP + 0.0086 dTTP + 0.4321 Glycogen + 0.0006381 Siroheme + 0.6596 L-Alanyl-tRNA + 0.1811 L-Lysyl-tRNA + 0.5183 L-Leucyl-tRNA(Leu) + 0.3608 L-Arginyl-tRNA + 0.169 L-Glutaminyl-tRNA(Gln) + 0.431 Glycyl-tRNA(Gly) + 0.1208 L-Methionyl-tRNA (Met) + 0.288 L-Seryl-tRNA(Ser) + 0.3862 L-Valyl-tRNA(Val) + 0.2778 L-Prolyl-tRNA(Pro) + 0.1145 L-Tyrosyl-tRNA(Tyr) + 0.2911 L-Aspartyl-tRNA(Asp) + 0.2691 L-Glutamyl-tRNA(Glu) + 0.1018 L-Histidyl-tRNA(His) + 0.2816 L-Threonyl-tRNA(Thr) + 0.04384 L-Cysteinyl-tRNA(Cys) + 0.2712 L-Isoleucyl-tRNA(Ile) + 0.133 Asparaginyl-tRNA(Asn) + 0.1875 L-Phenylalanyl-tRNA(Phe) + 0.06589 L-Tryptophanyl-tRNA(Trp) + 2.773e-05 zeta-Carotene + 2.783e-05 Neurosporene + 0.0002793 Lycopene + 5.679e-05 Cardiolipin (Light Anaerobic) + 0.1163 Poly-beta-hydroxybutyrate + 0.001207 Bacteriochlorophyll a + 0.01616 [GlcNAc-(1->4)-Mur2Ac(oyl-L-Ala-g-D-Glu-A2pm-D-Ala-D-Ala)]n- + 0.0006381 HemeO + 0.0002513 Spirilloxanthin + 0.0001055 Rhodopinal + 0.002688 Rhodopinal glucoside + 0.001135 rhodopin + 2.618e-05 1,1'-Dihydroxylycopene + 0.0008842 Lipopolysaccharide + 0.01272 Calcium + 0.01272 Chloride + 0.008486 Co2 + 0.008486 Cu2+ + 0.01909 Fe2 + 0.01909 Fe3 + 0.0006381 Glutathione + 58.7721 H2O + 0.4765 Potassium + 0.0212 Magnesium + 0.008486 Mn2 + 0.008487 Molybdate + 0.03186 NH3 + 0.0006381 Heme + 0.003409 Putrescine + 0.0106 Sulfate + 0.0006897 Spermidine + 0.008486 Zinc → 53.62 ADP + 0.1145 tRNA(Tyr) + 0.6596 tRNA(Ala) + 0.3608 tRNA(Arg) + 0.133 tRNA(Asn) + 0.2911 tRNA(Asp) + 0.04384 tRNA(Cys) + 0.169 tRNA(Gln) + 0.2691 tRNA(Glu) + 0.431 tRNA(Gly) + 0.1018 tRNA(His) + 0.2712 tRNA(Ile) + 0.5183 tRNA(Leu) + 0.1811 tRNA(Lys) + 0.1208 tRNA(Met) + 0.1875 tRNA(Phe) + 0.2778 tRNA(Pro) + 0.288 tRNA(Ser) + 0.2816 tRNA(Thr) + 0.06589 tRNA(Trp) + 0.3862 tRNA(Val) + Biomass + 53.62 H + 53.62 Orthophosphate  (cytosol)
   Genes: gapfilled

11. biotin-carboxyl-carrier-proteincarbon-dioxide ligase (ADP-forming) (R04385)
   ATP + HCO3- + Holo-[carboxylase] ⇌ ADP + Carboxybiotin-carboxyl-carrierprotein + H + Orthophosphate  (cytosol)
   Genes: RPA2435 and RPA2436 and RPA2936

12. LPS biosynthesis (RPA) (XR2)
   ATP + 2 Acetyl-CoA + 23 UDP-glucose + 30 UDP-N-acetyl-D-glucosamine + 10 UDP-D-galactose + UTP + 23 GDP-mannose + 2 D-Glucosamine6-phosphate + 25 CMP-3-deoxy-D-manno-octulosonate + 2 (3R)-3-Hydroxypalmitoyl-[acyl-carrierprotein] + 4 (3R)-3-Hydroxytetradecanoyl-[acyl-carrierprotein] + 11 ADP-L-glycero-D-manno-heptose + 2 L-Glutamine + H2O → 12 ADP + 2 CoA + Diphosphate + 64 UDP + 23 GDP + 25 CMP + 6 Acyl-carrierprotein + Lipopolysaccharide + 2 L-Glutamate + 4 H  (cytosol)
   Genes: gapfilled

13. 10-FormyltetrahydrofolateL-glutamate ligase (ADP-forming) (R01654)
   ATP + 10-Formyltetrahydrofolate + L-Glutamate → ADP + 10-FormyltetrahydrofolylL-glutamate + H + Orthophosphate  (cytosol)
   Genes: RPA0072

14. 4-hydroxy-benzyl-alcohol dehydrogenase (XR4)
   NAD + 4-Hydroxybenzylalcohol ⇌ NADH + p-Hydroxybenzaldehyde + H  (cytosol)
   Genes: gapfilled

15. 1,1'-dihydroxy-1,1',2,2'-tetrahydrolycopene hydro-lyase (1-hydroxy-1,2-dihydrolycopene-forming) (R09790)
   1,1'-Dihydroxylycopene ⇌ rhodopin + H2O  (cytosol)
   Genes: RPA1517

16. ATP pyrophosphate-lyase (cyclizing) (R00089)
   ATP → Diphosphate + 2',3'-CyclicAMP  (cytosol)
   Genes: RPA0786 or RPA1202 or RPA1582 or RPA1796 or RPA1965 or RPA2291

17. cysteine synthase (Thiosulfate) (R04859)
   Thioredoxin + O-Acetyl-L-serine + Thiosulfate ⇌ Sulfite + Thioredoxindisulfide + Acetate + L-Cysteine + H  (cytosol)
   Genes: RPA0557 or RPA1569 or RPA2349 or RPA2350 or RPA2362 or RPA2568 or RPA2763 or RPA4251 or RPA4591

18. thiazole phosphate synthesis (XR22)
   ATP + L-Tyrosine + 1-Deoxy-D-xylulose5-phosphate + L-Cysteine → Diphosphate + AMP + L-Alanine + 4-Methyl-5-(2-phosphoethyl)-thiazole + 4-Hydroxybenzylalcohol + CO2 + H2O + H  (cytosol)
   Genes: (RPA1424 and RPA3574 and RPA3575 and RPA0086) or (RPA2463 and RPA3574 and RPA3575 and RPA0086) or (RPA2467 and RPA3574 and RPA3575 and RPA0086) or (RPA4608 and RPA3574 and RPA3575 and RPA0086)

19. Adenosine 3',5'-bisphosphate 3'-phosphohydrolase (R00188)
   Adenosine3',5'-bisphosphate + H2O → AMP + Orthophosphate  (cytosol)
   Genes: RPA1625

20. Cobalt exchange (XR106)
   → Co2  (extraorganism)
   Genes: gapfilled

21. Cobalt exchange (XR107)
   Co2 →  (extraorganism)
   Genes: gapfilled Closed in the default model.

22. ATP:1,2-diacylglycerol 3-phosphotransferase (XR251)
   100 ATP + 1,2-Diacyl-sn-glycerol (Light Anaerobic) ⇌ 100 ADP + Phosphatidate (Light Anaerobic) + 100 H  (cytosol)
   Genes: RPA1985

23. glycerol-3-phosphate dehydrogenase (ubiquinone-8) (R08657)
   Ubiquinone-8 + sn-Glycerol3-phosphate → Glyceronephosphate + Ubiquinol  (cytosol)
   Genes: RPA4410

24. Glycerone phosphate phosphohydrolase (alkaline optimum) (R01010)
   Glyceronephosphate + H2O → 1,3-Dihydroxypropan-2-one + Orthophosphate  (cytosol)
   Genes: RPA0391 or RPA4514

25. D-mannose-6-phosphate aldose-ketose-isomerase (R00772)
   D-Mannose6-phosphate ⇌ D-Fructose6-phosphate  (cytosol)
   Genes: RPA3322

26. XR252
   GTP + H2O → Diphosphate + GMP + H  (cytosol)

27. Cystathionine L-homocysteine-lyase (deaminating) (R01285)
   L-Cystathionine + H2O → L-Homocysteine + NH3 + Pyruvate  (cytosol)
   Genes: RPA2559

28. 2-Acetolactate pyruvate-lyase (carboxylating) (R04672)
   Thiamindiphosphate + (S)-2-Acetolactate ⇌ 2-(alpha-Hydroxyethyl)thiaminediphosphate + H + Pyruvate  (cytosol)
   Genes: RPA2031 and RPA2032

29. (S)-2-Aceto-2-hydroxybutanoate pyruvate-lyase (carboxylating) (R04673)
   2-Oxobutanoate + 2-(alpha-Hydroxyethyl)thiaminediphosphate + H ⇌ Thiamindiphosphate + (S)-2-Aceto-2-hydroxybutanoate  (cytosol)
   Genes: RPA2031 and RPA2032

30. FMNH2-dependent monooxygenase (sulfoacetate) (XR236)
   ReducedFMN + Oxygen + Sulfoacetic acid → Glyoxylate + FMN + Sulfite + H2O + H  (cytosol)
   Genes: RPA2612

31. FMN-dependent monooxygenase (taurine) (XR21)
   ReducedFMN + Oxygen + Taurine → FMN + Sulfite + Aminoacetaldehyde + H2O + H  (cytosol)
   Genes: RPA2612

32. aldehyde dehydrogenase (aminoacetaldehyde, NAD) (XR232)
   NAD + Aminoacetaldehyde + H2O ⇌ NADH + Glycine + 2 H  (cytosol)
   Genes: RPA1206 or RPA2153

33. AlaAla-ABC transport (XR171)
   ATP [cytosol] + D-Alanyl-D-alanine [periplasm] + Glutathionedisulfide [periplasm] + H2O [cytosol] → ADP [cytosol] + D-Alanyl-D-alanine [cytosol] + Glutathionedisulfide [cytosol] + H [cytosol] + Orthophosphate [cytosol]
   Genes: (RPA0099 and RPA0100 and RPA0101 and RPA0102) or (RPA0755 and RPA0758 and RPA0759 and RPA0760 and RPA0762) or (RPA1214 and RPA1215 and RPA1216 and RPA1218) or (RPA1444 and RPA1445 and RPA1446 and RPA1447 and RPA1448) or (RPA1470 and RPA1471 and RPA1472 and RPA1473) or (RPA2327 and RPA2328 and RPA2329 and RPA2330) or (RPA2643 and RPA2644 and RPA2645 and RPA2646)

34. 2-dehydropantoate formaldehyde-lyase (3-methyl-2-oxobutanoate-forming) (R01216)
   Formaldehyde + 3-Methyl-2-oxobutanoicacid → 2-Dehydropantoate  (cytosol)
   Genes: RPA3098

35. CDP-diacylglycerol:sn-glycerol-3-phosphate 3-phosphatidyltransferase (XR254)
   CDP-diacylglycerol (Light Anaerobic) + 100 sn-Glycerol3-phosphate ⇌ 100 CMP + Phosphatidylglycerophosphate (Light Anaerobic) + 100 H  (cytosol)
   Genes: RPA1170 or RPA3050

36. Phosphatidylglycerophosphate phosphohydrolase (XR253)
   Phosphatidylglycerophosphate (Light Anaerobic) + 100 H2O → Phosphatidylglycerol (Light Anaerobic) + 100 Orthophosphate  (cytosol)
   Genes: gapfilled

37. CDP-diacylglycerol:phosphatidylglycerol 3-phosphatidyltransferase (XR289)
   CDP-diacylglycerol (Light Anaerobic) + Phosphatidylglycerol (Light Anaerobic) + 100 H ⇌ 100 CMP + Cardiolipin (Light Anaerobic)  (cytosol)
   Genes: gapfilled

38. photosynthetic apparatus (XR5)
   2 Ferrocytochromec + Ubiquinone-8 + 2 H + 2 Photon → 2 Ferricytochromec + Ubiquinol  (cytosol)
   Genes: RPA1548 and RPA1526 and RPA1525 and RPA1527 and RPA1528 and RPA1491 and RPA1492 and RPA2653 and RPA2654 and RPA3009 and RPA3012 and RPA3013 and RPA4291 and RPA4292

39. fatty-acid--CoA ligase (octadecanoate) (XR234)
   ATP + CoA + Octadecanoicacid → Diphosphate + AMP + Stearoyl-CoA  (cytosol)
   Genes: RPA0464 or RPA0743 or RPA1234 or RPA1242 or RPA1766 or RPA2142 or RPA3299 or RPA3465 or RPA3716 or RPA4042 or RPA4267 or RPA4823

40. fatty-acid--CoA ligase (tetradecanoate) (XR233)
   ATP + CoA + Myristic acid → Diphosphate + AMP + Tetradecanoyl-CoA  (cytosol)
   Genes: RPA0464 or RPA0743 or RPA1234 or RPA1242 or RPA1766 or RPA2142 or RPA3299 or RPA3465 or RPA3716 or RPA4042 or RPA4267 or RPA4823

41. 3-Hydroxy-2-methylpropanoateNAD+ oxidoreductase (XR226)
   NAD + (S)-3-Hydroxyisobutyrate ⇌ NADH + 2-Methyl-3-oxopropanoate + H  (cytosol)
   Genes: RPA1973 or RPA3446

42. Phosphatidate synthesis (light and anaerobic) (XR9)
   14 Octadecanoyl-[acyl-carrierprotein] + 6 trans-Hexadec-2-enoyl-[acp] + 26 Hexadecanoyl-[acp] + 154 (2E)-Octadecenoyl-[acp] + 100 sn-Glycerol3-phosphate → 200 Acyl-carrierprotein + Phosphatidate (Light Anaerobic)  (cytosol)
   Genes: (RPA2740 and RPA4334) or (RPA2740 and RPA4733) or (RPA3119 and RPA4334) or (RPA3119 and RPA4733)

43. Phosphatidate synthesis (dark and aerobic) (XR8)
   10 trans-Hexadec-2-enoyl-[acp] + 7 Hexadecanoyl-[acp] + 183 (2E)-Octadecenoyl-[acp] + 100 sn-Glycerol3-phosphate → 200 Acyl-carrierprotein + Phosphatidate (Dark Aerobic)  (cytosol)
   Genes: (RPA2740 and RPA4334) or (RPA2740 and RPA4733) or (RPA3119 and RPA4334) or (RPA3119 and RPA4733)

44. CTP:phosphatidate cytidyltransferase (XR250)
   100 CTP + Phosphatidate (Dark Aerobic) ⇌ 100 Diphosphate + CDP-diacylglycerol (Dark Aerobic)  (cytosol)
   Genes: RPA2917

45. CDP-diacylglycerol:choline O-phosphatidyltransferase (XR256)
   CDP-diacylglycerol (Light Anaerobic) + 100 Choline ⇌ 100 CMP + Phosphatidylcholine (Light Anaerobic) + 100 H  (cytosol)
   Genes: RPA2672

46. S-adenosyl-L-methionine:phosphatidyl-N-dimethylethanolamine N-methyltransferase (XR345)
   100 S-Adenosyl-L-methionine + Phosphatidyl-N-dimethylethanolamine (Light Anaerobic) ⇌ 100 S-Adenosyl-L-homocysteine + Phosphatidylcholine (Light Anaerobic)  (cytosol)
   Genes: RPA0335 or RPA1307

47. Methyltransferase (XR235)
   S-Adenosyl-L-homocysteine + 5-Methyltetrahydropteroyltri-L-glutamate ⇌ S-Adenosyl-L-methionine + Tetrahydropteroyltri-L-glutamate  (cytosol)
   Genes: RPA2397

48. S-adenosyl-L-methionine(E)-prop-1-ene-1,2,3-tricarboxylate (R05763)
   S-Adenosyl-L-methionine + trans-Aconitic acid + H ⇌ S-Adenosyl-L-homocysteine + (E)-3-(Methoxycarbonyl)pent-2-enedioate  (cytosol)
   Genes: RPA3605

49. S-adenosyl-L-methionine:phosphatidylethanolamine N-methyltransferase (XR346)
   100 S-Adenosyl-L-methionine + Phosphatidylethanolamine (Light Anaerobic) ⇌ 100 S-Adenosyl-L-homocysteine + Phosphatidyl-N-methylethanolamine (Light Anaerobic)  (cytosol)
   Genes: RPA0335 or RPA1307

50. S-adenosyl-L-methionine:phosphatidyl-N-methylethanolamine N-methyltransferase (XR347)
   100 S-Adenosyl-L-methionine + Phosphatidyl-N-methylethanolamine (Light Anaerobic) ⇌ 100 S-Adenosyl-L-homocysteine + Phosphatidyl-N-dimethylethanolamine (Light Anaerobic)  (cytosol)
   Genes: RPA0335 or RPA1307

51. CDP-diacylglycerol:L-serine 3-phosphatidyltransferase (XR257)
   100 L-Serine + CDP-diacylglycerol (Light Anaerobic) → 100 CMP + Phosphatidylserine + 100 H  (cytosol)
   Genes: RPA2007

52. Phosphatidylserine decarboxylase (n-C120) (XR255)
   Phosphatidylserine + 100 H → Phosphatidylethanolamine (Light Anaerobic) + 100 CO2  (cytosol)
   Genes: RPA2006

53. NCAIR synthetase and NCAIR mutase (XR20)
   ATP + HCO3- + Aminoimidazoleribotide → ADP + 1-(5-Phospho-D-ribosyl)-5-amino-4-imidazolecarboxylate + H + Orthophosphate  (cytosol)
   Genes: RPA4174 and RPA4175

54. succinate dehyrdogenase (XR15)
   FADH2 + Ubiquinone-8 → FAD + Ubiquinol  (cytosol)
   Genes: RPA0216 and RPA0217 and RPA0218 and RPA0219

55. UDP-sulfoquinovose:diacylglycerol alpha-D-sulfoquinovosyltransferase (R07172)
   1,2-Diacyl-sn-glycerol (Dark Aerobic) + UDP-6-sulfoquinovose ⇌ UDP + Sulfoquinovosyldiacylglycerol (Dark Aerobic)  (cytosol)
   Genes: RPA3968

56. UDP-sulfoquinovose:diacylglycerol alpha-D-sulfoquinovosyltransferase (XR258)
   1,2-Diacyl-sn-glycerol (Light Anaerobic) + UDP-6-sulfoquinovose ⇌ UDP + Sulfoquinovosyldiacylglycerol (Light Anaerobic)  (cytosol)
   Genes: RPA3968

57. dihydoorotic acid dehydrogenase (quinone8) (XR1)
   (S)-Dihydroorotate + Ubiquinone-8 → Orotate + Ubiquinol  (cytosol)
   Genes: RPA0797

58. (R,R)-Tartrate carboxy-lyase (R01751)
   (R,R)-Tartaricacid + H → D-Glycerate + CO2  (cytosol)
   Genes: RPA1742

59. acetate exchange (EX_ac_e)
   → Acetate  (extraorganism)
   Genes: gapfilled

60. acetate exchange (XR59)
   Acetate →  (extraorganism)
   Genes: gapfilled Closed in the default model.

61. cobalamine exchage (XR41)
   → Cobamidecoenzyme  (extraorganism)
   Genes: gapfilled Closed in the default model.

62. cobalamine exchage (XR42)
   Cobamidecoenzyme →  (extraorganism)
   Genes: gapfilled

63. benzoate exchange (XR62)
   → Benzoate  (extraorganism)
   Genes: gapfilled Closed in the default model.

64. benzoate exchange (XR63)
   Benzoate →  (extraorganism)
   Genes: gapfilled

65. Biotin exchange (XR92)
   → Biotin  (extraorganism)
   Genes: gapfilled

66. Biotin exchange (XR93)
   Biotin →  (extraorganism)
   Genes: gapfilled Closed in the default model.

67. Ca2 exchange (XR82)
   → Calcium  (extraorganism)
   Genes: gapfilled

68. Ca2 exchange (XR83)
   Calcium →  (extraorganism)
   Genes: gapfilled Closed in the default model.

69. CO2 exchange (XR72)
   → CO2  (extraorganism)
   Genes: gapfilled Closed in the default model.

70. CO2 exchange (EX_co2_e)
   CO2 →  (extraorganism)
   Genes: gapfilled

71. Copper exchange (XR108)
   → Cu2+  (extraorganism)
   Genes: gapfilled

72. Copper exchange (XR109)
   Cu2+ →  (extraorganism)
   Genes: gapfilled Closed in the default model.

73. fe2 exchange (XR84)
   → Fe2  (extraorganism)
   Genes: gapfilled

74. fe2 exchange (XR85)
   Fe2 →  (extraorganism)
   Genes: gapfilled Closed in the default model.

75. fe3 exchange (XR86)
   → Fe3  (extraorganism)
   Genes: gapfilled

76. fe3 exchange (XR87)
   Fe3 →  (extraorganism)
   Genes: gapfilled Closed in the default model.

77. Fumarate exchange (XR94)
   → Fumarate  (extraorganism)
   Genes: gapfilled Closed in the default model.

78. Fumarate exchange (XR95)
   Fumarate →  (extraorganism)
   Genes: gapfilled

79. Betaine exchange (XR49)
   → Betaine  (extraorganism)
   Genes: gapfilled Closed in the default model.

80. Betaine exchange (XR50)
   Betaine →  (extraorganism)
   Genes: gapfilled

81. H2O exchange (XR74)
   → H2O  (extraorganism)
   Genes: gapfilled

82. H2O exchange (XR75)
   H2O →  (extraorganism)
   Genes: gapfilled

83. H2 exchange (EX_h2_e)
   Hydrogen →  (extraorganism)
   Genes: gapfilled

84. photon exchange (EX_photon_e)
   → Photon  (extraorganism)
   Genes: gapfilled

85. Proton exchange (EX_h_e)
   → Hydrogen  (extraorganism)
   Genes: gapfilled

86. Potassium exchange (EX_k_e)
   → Potassium  (extraorganism)
   Genes: gapfilled

87. Potassium exchange (XR67)
   Potassium →  (extraorganism)
   Genes: gapfilled Closed in the default model.

88. Lactate exchange (XR96)
   → (R)-Lactate  (extraorganism)
   Genes: gapfilled Closed in the default model.

89. Lactate exchange (XR97)
   (R)-Lactate →  (extraorganism)
   Genes: gapfilled Closed in the default model.

90. zinc exchange (XR70)
   → Magnesium  (extraorganism)
   Genes: gapfilled

91. zinc exchange (EX_mg2_e)
   Magnesium →  (extraorganism)
   Genes: gapfilled

92. Manganese exchange (EX_mn2_e)
   → Mn2  (extraorganism)
   Genes: gapfilled

93. Manganese exchange (XR99)
   Mn2 →  (extraorganism)
   Genes: gapfilled Closed in the default model.

94. molybdate exchage (EX_mobd_e)
   → Molybdate  (extraorganism)
   Genes: gapfilled

95. molybdate exchage (XR44)
   Molybdate →  (extraorganism)
   Genes: gapfilled Closed in the default model.

96. Sodium exchange (EX_na1_e)
   → Sodium  (extraorganism)
   Genes: gapfilled

97. Sodium exchange (XR103)
   Sodium →  (extraorganism)
   Genes: gapfilled Closed in the default model.

98. Ammonia exchange (EX_nh3_e)
   NH3 →  (extraorganism)
   Genes: gapfilled

99. nitrate exchange (XR100)
   → Nitrate  (extraorganism)
   Genes: gapfilled Closed in the default model.

100. nitrate exchange (EX_no3_e)
   Nitrate →  (extraorganism)
   Genes: gapfilled

101. O2 exchange (XR76)
   → Oxygen  (extraorganism)
   Genes: gapfilled Closed in the default model.

102. O2 exchange (EX_o2_e)
   Oxygen →  (extraorganism)
   Genes: gapfilled Closed in the default model.

103. Heme exchage (XR51)
   → Heme  (extraorganism)
   Genes: gapfilled Closed in the default model.

104. Heme exchage (EX_pheme_e)
   Heme →  (extraorganism)
   Genes: gapfilled

105. Phosphate exchange (XR56)
   → Orthophosphate  (extraorganism)
   Genes: gapfilled

106. Phosphate exchange (EX_pi_e)
   Orthophosphate →  (extraorganism)
   Genes: gapfilled

107. pantothenate exchage (XR53)
   → Pantothenate  (extraorganism)
   Genes: gapfilled Closed in the default model.

108. pantothenate exchage (EX_pnto__R_e)
   Pantothenate →  (extraorganism)
   Genes: gapfilled

109. putrescine exchange (XR45)
   → putrescine  (extraorganism)
   Genes: gapfilled Closed in the default model.

110. putrescine exchange (EX_ptrc_e)
   putrescine →  (extraorganism)
   Genes: gapfilled

111. XR343
   ATP + H2O → ADP + H + Orthophosphate  (cytosol)

112. Acetamide amidohydrolase (R00321)
   Acetamide + H2O → Acetate + NH3  (cytosol)
   Genes: RPA1700 or RPA1734 or RPA3440 or RPA3628

113. 3-Phospho-D-glyceroyl phosphate phosphohydrolase (R01515)
   3-Phospho-D-glyceroylphosphate + H2O → 3-Phospho-D-glycerate + H + Orthophosphate  (cytosol)
   Genes: RPA3173

114. XR344
   Glutaconyl-1-CoA → Crotonoyl-CoA + CO2  (cytosol)

115. PPTT (R05613)
   Isopentenyldiphosphate + all-trans-Pentaprenyl diphosphate → Diphosphate + all-trans-Hexaprenyl diphosphate  (cytosol)
   Genes: RPA1040

116. trans-hexaprenyltranstransferase (R05612)
   Isopentenyldiphosphate + all-trans-Hexaprenyl diphosphate + H → Diphosphate + all-trans-Heptaprenyldiphosphate  (cytosol)
   Genes: RPA1040

117. rxn12008 (R05611)
   Isopentenyldiphosphate + all-trans-Heptaprenyldiphosphate → Diphosphate + all-trans-Octaprenyldiphosphate + H  (cytosol)
   Genes: RPA1040

118. rxn04132 (R06063)
   5-Hydroxyisourate + H2O → (R)-Allantoin + CO2  (cytosol)

119. rxn04133 (R06064)
   5-Hydroxyisourate + H2O → (S)-Allantoin + CO2  (cytosol)

120. zeta-Carotene: acceptor oxidoreductase (XR7)
   NAD + zeta-Carotene → NADH + Neurosporene + H  (cytosol)
   Genes: gapfilled

121. Neurosporene:acceptor oxidoreductase (XR6)
   NAD + Neurosporene → NADH + Lycopene + H  (cytosol)
   Genes: gapfilled

122. 2-octaprenyl-6-methoxyphenol hydroxylase (anaerobic) (XR224)
   2 ATP + NAD + 2-Octaprenyl-6-methoxyphenol + 3 H2O → NADH + 2 ADP + 2-Octaprenyl-6-methoxy-1,4-benzoquinone + 5 H + 2 Orthophosphate  (cytosol)
   Genes: gapfilled

123. 2-Octaprenylphenol hydroxylase (anaerobic) (XR222)
   2 ATP + NAD + 2-Octaprenylphenol + 3 H2O → NADH + 2 ADP + 2-Octaprenyl-6-hydroxyphenol + 3 H + 2 Orthophosphate  (cytosol)
   Genes: gapfilled

124. fe3 exchange (EX_so4_e)
   ⇌ sulfate  (extraorganism)
   Genes: gapfilled

125. spermidine exchange (EX_spmd_e)
   spermidine →  (extraorganism)
   Genes: gapfilled

126. succinate exchange (EX_succ_e)
   Succinate →  (extraorganism)
   Genes: gapfilled

127. thiamine exchange (EX_thm_e)
   thiamine →  (extraorganism)
   Genes: gapfilled

128. thiosulfate exchange (EX_tsul_e)
   thiosulfate →  (extraorganism)
   Genes: gapfilled

129. zinc exchange (EX_zn2_e)
   → Zinc  (extraorganism)
   Genes: gapfilled

130. XR19
   Reduced ferredoxin + Chlorophyllidea + H2O + 2 H ⇌ Oxidized ferredoxin + 3-Hydroxyethylbacteriochlorophyllidea  (cytosol)
   Genes: RPA1522 and RPA1523 and RPA1523 and RPA1541

131. FerredoxinNADP+ oxidoreductase (R01195)
   NADP + Reduced ferredoxin + H ⇌ NADPH + Oxidized ferredoxin  (cytosol)
   Genes: RPA1578

132. hydrogen:ferredoxin oxidoreductase (R00019)
   Oxidized ferredoxin + Hydrogen → Reduced ferredoxin + 2 H  (cytosol)
   Genes: RPA0962 and RPA0963 Closed in the default model.

133. reduced ferredoxin hydrogen oxidoreductase (ATP-hydrolysing) (XR10)
   2 ATP + Reduced ferredoxin + 2 H2O → 2 ADP + Oxidized ferredoxin + Hydrogen + 2 Orthophosphate  (cytosol)
   Genes: (RPA1376 and RPA1378 and RPA1379 and RPA1380 and RPA1436 and RPA1437 and RPA1438 and RPA4619 and RPA4620) or (RPA1376 and RPA1378 and RPA1379 and RPA1380 and RPA1436 and RPA1437 and RPA4618 and RPA4619 and RPA4620) or (RPA1376 and RPA1378 and RPA1379 and RPA1435 and RPA1436 and RPA1437 and RPA1438 and RPA4619 and RPA4620) or (RPA1376 and RPA1378 and RPA1379 and RPA1435 and RPA1436 and RPA1437 and RPA4618 and RPA4619 and RPA4620)

134. reduced ferredoxin hydrogen oxidoreductase (ATP-hydrolysing) (XR11)
   16 ATP + Reduced ferredoxin + 16 H2O → 16 ADP + Oxidized ferredoxin + Hydrogen + 14 H + 16 Orthophosphate  (cytosol)
   Genes: (RPA1376 and RPA1378 and RPA1379 and RPA1380 and RPA1436 and RPA1437 and RPA1438 and RPA4619 and RPA4620) or (RPA1376 and RPA1378 and RPA1379 and RPA1380 and RPA1436 and RPA1437 and RPA4618 and RPA4619 and RPA4620) or (RPA1376 and RPA1378 and RPA1379 and RPA1435 and RPA1436 and RPA1437 and RPA1438 and RPA4619 and RPA4620) or (RPA1376 and RPA1378 and RPA1379 and RPA1435 and RPA1436 and RPA1437 and RPA4618 and RPA4619 and RPA4620)

135. reduced ferredoxin hydrogen oxidoreductase (ATP-hydrolysing) (XR12)
   ATP + Reduced ferredoxin + H2O + H → ADP + Oxidized ferredoxin + Hydrogen + Orthophosphate  (cytosol)
   Genes: (RPA1376 and RPA1378 and RPA1379 and RPA1380 and RPA1436 and RPA1437 and RPA1438 and RPA4619 and RPA4620) or (RPA1376 and RPA1378 and RPA1379 and RPA1380 and RPA1436 and RPA1437 and RPA4618 and RPA4619 and RPA4620) or (RPA1376 and RPA1378 and RPA1379 and RPA1435 and RPA1436 and RPA1437 and RPA1438 and RPA4619 and RPA4620) or (RPA1376 and RPA1378 and RPA1379 and RPA1435 and RPA1436 and RPA1437 and RPA4618 and RPA4619 and RPA4620)

Genes: RPA2435, RPA2436, RPA2936, RPA0508, RPA0071, RPA1522, RPA1523, RPA1541, RPA0221, RPA1003, RPA1412, RPA2146, gapfilled, RPA1376, RPA1378, RPA1379, RPA1380, RPA1436, RPA1437, RPA1438, RPA4619, RPA4620, RPA4618, RPA1435, RPA2811, RPA0024, RPA1668, RPA2917, RPA1786, RPA1517, RPA0786, RPA1202, RPA1582, RPA1796, RPA1965, RPA2291, RPA0557, RPA1569, RPA2349, RPA2350, RPA2362, RPA2568, RPA2763, RPA4251, RPA4591, RPA1625, RPA1985, RPA0072, RPA1578, RPA4410, RPA0962, RPA0963, RPA2031, RPA2032, RPA3322, RPA2559, RPA2397, RPA2612, RPA0099, RPA0100, RPA0101, RPA0102, RPA0755, RPA0758, RPA0759, RPA0760, RPA0762, RPA1214, RPA1215, RPA1216, RPA1218, RPA1444, RPA1445, RPA1446, RPA1447, RPA1448, RPA1470, RPA1471, RPA1472, RPA1473, RPA2327, RPA2328, RPA2329, RPA2330, RPA2643, RPA2644, RPA2645, RPA2646, RPA3098, RPA1170, RPA3050, RPA1548, RPA1526, RPA1525, RPA1527, RPA1528, RPA1491, RPA1492, RPA2653, RPA2654, RPA3009, RPA3012, RPA3013, RPA4291, RPA4292, RPA0464, RPA0743, RPA1234, RPA1242, RPA1766, RPA2142, RPA3299, RPA3465, RPA3716, RPA4042, RPA4267, RPA4823, RPA1973, RPA3446, RPA2740, RPA4334, RPA4733, RPA3119, RPA2006, RPA2672, RPA2007, RPA4174, RPA4175, RPA0216, RPA0217, RPA0218, RPA0219, RPA3968, RPA1424, RPA3574, RPA3575, RPA0086, RPA2463, RPA2467, RPA4608, RPA0797, RPA1742, RPA1700, RPA1734, RPA3440, RPA3628, RPA0391, RPA4514, RPA3173, RPA1040, RPA3605, RPA1206, RPA2153, RPA0335, RPA1307